Valine, leucine and isoleucine biosynthesis in Candidatus Gastranaerophilales bacterium HUM_20
Subsystem of 1916232.0 (lanl/friendlyNets), a genome-scale metabolic model of Candidatus Gastranaerophilales bacterium HUM_20. It holds 6 reactions and 2 genes.
The model file names no subsystems; reactions are grouped by the subsystem or pathway that their identifiers have in BiGG, VMH, KEGG or MetaCyc, so a group may be only a fragment of its pathway.

1. (R)-2,3-Dihydroxy-3-methylpentanoate:NADP+ oxidoreductase (isomerizing), EC 1.1.1.86
   2,3-Dihydroxy-3-methylvalerate + NADP <=> (R)-3-Hydroxy-3-methyl-2-oxopentanoate + NADPH + H+  (cytosol)
   Genes: DAB24633.1

2. (R)-2,3-Dihydroxy-3-methylbutanoate:NADP+ oxidoreductase (isomerizing), EC 1.1.1.86
   2,3-Dihydroxy-isovalerate + NADP <=> 2-Oxo-3-hydroxyisovalerate + NADPH + H+  (cytosol)
   Genes: DAB24633.1

3. pyruvate:2-oxobutanoate acetaldehydetransferase (decarboxylating), EC 2.2.1.6
   2-Oxobutyrate + Pyruvate + H+ => 2-Aceto-2-hydroxybutanoate + CO2  (cytosol)
   Genes: DAB21949.1

4. (S)-2-Aceto-2-hydroxybutanoate:NADP+ oxidoreductase (isomerizing), EC 1.1.1.86, 5.4.99.3
   2-Aceto-2-hydroxybutanoate => (R)-3-Hydroxy-3-methyl-2-oxopentanoate  (cytosol)

5. 2-Oxo-4-methyl-3-carboxypentanoate decarboxylation
   2-isopropyl-3-oxosuccinate + H+ => CO2 + 4MOP  (cytosol)

6. (R)-2,3-Dihydroxy-3-methylpentanoate hydro-lyase, EC 4.2.1.9
   2,3-Dihydroxy-3-methylvalerate => H2O + 3MOP  (cytosol)

Genes: DAB24633.1, DAB21949.1